AGORA2 Salmonella enterica subsp enterica serovar Agona str 29 O 08: Fatty acid biosynthesis
Organism: Salmonella enterica subsp enterica serovar Agona str 29 O 08
3 reactions and 2 genes.

- 3-Hydroxy-OPC4-CoA + NAD+ <=> 3-Oxo-OPC4-CoA + H+ + NADH in the cytosol. 3-Hydroxy-OPC4-CoA :NAD+ Oxidoreductase, encoded by SA29_RS25595 or SA29_RS25155.
- 3-Hydroxy-OPC6-CoA + NAD+ <=> 3-Oxo-OPC6-CoA + H+ + NADH in the cytosol. 3-Hydroxy-OPC6-CoA:NAD+ Oxidoreductase, encoded by SA29_RS25595 or SA29_RS25155.
- 3-Hydroxy-OPC8-CoA + NAD+ <=> 3-Oxo-OPC8-CoA + H+ + NADH in the cytosol. 3-Hydroxy-OPC8-CoA:NAD+ Oxidoreductase, encoded by SA29_RS25155 or SA29_RS25595.